Ax_model_Jan_17_2025 (sDiegoMart/coralme): Citric Acid Cycle
Organism: Achromobacter
11 reactions and 21 genes.

- Fumarate + 2-Demethylmenaquinol 8 -> 2-Demethylmenaquinone 8 + Succinate in the cytosol. Fumarate reductase (EC 1.3.99.1), encoded by 222.273.peg.569 or 222.273.peg.5622 or 222.273.peg.5623.
- ATP + Succinate + Coenzyme A <-> ADP + Phosphate + Succinyl-CoA in the cytosol. Succinyl-CoA synthetase (ADP-forming) (EC 6.2.1.5), encoded by 222.273.peg.1710 and 222.273.peg.1711.
- Fumarate + H2O <-> L-Malate in the cytosol. Fumarase (EC 4.2.1.2), encoded by 222.273.peg.967 or 222.273.peg.967 or 222.273.peg.967.
- Nicotinamide adenine dinucleotide + L-Malate <-> H+ + Oxaloacetate + Nicotinamide adenine dinucleotide - reduced in the cytosol. Malate dehydrogenase (EC 1.1.1.299, 1.1.1.37), encoded by 222.273.peg.1480.
- Acetyl-CoA + H2O + Oxaloacetate -> H+ + Citrate + Coenzyme A in the cytosol. Citrate synthase (EC 2.3.3.1, 2.3.3.16, 2.3.3.3), encoded by 222.273.peg.1487.
- Citrate <-> H2O + Cis-Aconitate in the cytosol. Aconitase (half-reaction A, Citrate hydro-lyase) (EC 4.2.1.3), encoded by 222.273.peg.4299 or 222.273.peg.4738 or 222.273.peg.5110.
- H2O + Cis-Aconitate <-> Isocitrate in the cytosol. Aconitase (half-reaction B, Isocitrate hydro-lyase) (EC 4.2.1.3), encoded by 222.273.peg.4299 or 222.273.peg.4738 or 222.273.peg.5110.
- Nicotinamide adenine dinucleotide phosphate + Isocitrate <-> 2-Oxoglutarate + Nicotinamide adenine dinucleotide phosphate - reduced + CO2 in the cytosol. Isocitrate dehydrogenase (NADP) (EC 1.1.1.42), encoded by 222.273.peg.2894 or 222.273.peg.1170.
- 2-Oxoglutarate + Nicotinamide adenine dinucleotide + Coenzyme A -> Nicotinamide adenine dinucleotide - reduced + CO2 + Succinyl-CoA in the cytosol. 2-Oxogluterate dehydrogenase (EC 1.2.1.52, 1.2.4.2, 1.8.1.4), encoded by 222.273.peg.1498 or 222.273.peg.1499 or (222.273.peg.1500 and 222.273.peg.2499 and 222.273.peg.2557 and 222.273.peg.3266 and 222.273.peg.5587).
- L-Malate + Ubiquinone-8 -> Ubiquinol-8 + Oxaloacetate in the cytosol. Malate dehydrogenase (ubiquinone 8 as acceptor), encoded by 222.273.peg.2997.
- O2 + L-Malate -> Hydrogen peroxide + Oxaloacetate in the cytosol. Malate oxidase (EC 1.1.5.4), encoded by 222.273.peg.2997.